iCHO3K_cho_generic_unblocked (LewisLabUCSD/iCHO3K): PROTEIN PRODUCTION
Organism: an organism or community that the file does not name
3 reactions.
The model file names no subsystems; reactions are grouped by the subsystem or pathway that their identifiers have in BiGG, VMH, KEGG or MetaCyc, so a group may be only a fragment of its pathway.

1. Igg hc (igg_hc)
   24 l-alanine [cytosol] + 8 l-argininium(1+) [cytosol] + 19 l-asparagine [cytosol] + 17 l-aspartate(1-) [cytosol] + 452 atp c10h12n5o13p3 [cytosol] + 11 l-cysteine [cytosol] + 18 l-glutamine [cytosol] + 20 l-glutamate(1-) [cytosol] + 31 glycine [cytosol] + 900 gtp c10h12n5o14p3 [cytosol] + 901 h2o [cytosol] + 10 l-histidine [cytosol] + 7 l-isoleucine [cytosol] + 32 l-leucine [cytosol] + 36 l-lysinium(1+) [cytosol] + 5 l-methionine [cytosol] + 13 l-phenylalanine [cytosol] + 35 l-proline [cytosol] + 53 l-serine [cytosol] + 38 l-threonine [cytosol] + 9 l-tryptophan [cytosol] + 22 l-tyrosine [cytosol] + 43 l-valine [cytosol] -> adp c10h12n5o10p2 [cytosol] + 451 amp c10h12n5o7p [cytosol] + 900 gdp c10h12n5o11p2 [cytosol] + 901 proton [cytosol] + IgG Heavy Chain [endoplasmic reticulum] + 901 phosphate [cytosol] + 451 diphosphate [cytosol]

2. Igg formation (igg_formation)
   0.528 n4-{n-acetyl-beta-d-glucosaminyl-(1,2)-alpha-d-mannosyl-(1,3)-[n-acetyl-beta-d-glucosaminyl-(1,2)-alpha-d-mannosyl-(1,6)]-beta-d-mannosyl-(1,4)-n-acetyl-beta-d-glucosaminyl-(1,4)-[alpha-l-fucosyl-(1,6)]-n-acetyl-beta-d-glucosaminyl}asparagine [Golgi apparatus] + 0.39 fnm2masn [Golgi apparatus] + 2 IgG Heavy Chain [endoplasmic reticulum] + 2 IgG Light Chain [endoplasmic reticulum] + 0.023 keratan sulfate i biosynthesis, precursor 1 [Golgi apparatus] + 0.115 {[galactosyl-(1,4)-n-acetyl-glucosaminyl-(1,2)-mannosyl-(1,3)-],[n-acetyl-glucosaminyl-(1,2)-mannosyl-(1,6)-]mannosyl-(1,4)-n-acetyl-glucosaminyl-(1,4)-[fucosyl-(1,6)]-n-acetyl-glucosaminyl}asparagine [Golgi apparatus] + 0.632 lfn2m2masn [Golgi apparatus] + 0.126 lfnm2masn [Golgi apparatus] + 0.023 lnm2masn [Golgi apparatus] + 0.161 (n-acetyl-d-glucosaminyl-(alpha-d-mannosyl)2-beta-d-mannosyl-diacetylchitobiosyl)-l-asparagine (protein) [Golgi apparatus] -> IgG [Golgi apparatus]

3. Igg lc (igg_lc)
   15 l-alanine [cytosol] + 6 l-argininium(1+) [cytosol] + 7 l-asparagine [cytosol] + 6 l-aspartate(1-) [cytosol] + 214 atp c10h12n5o13p3 [cytosol] + 5 l-cysteine [cytosol] + 12 l-glutamine [cytosol] + 11 l-glutamate(1-) [cytosol] + 13 glycine [cytosol] + 424 gtp c10h12n5o14p3 [cytosol] + 425 h2o [cytosol] + 3 l-histidine [cytosol] + 7 l-isoleucine [cytosol] + 13 l-leucine [cytosol] + 13 l-lysinium(1+) [cytosol] + l-methionine [cytosol] + 7 l-phenylalanine [cytosol] + 13 l-proline [cytosol] + 35 l-serine [cytosol] + 17 l-threonine [cytosol] + 4 l-tryptophan [cytosol] + 9 l-tyrosine [cytosol] + 16 l-valine [cytosol] -> adp c10h12n5o10p2 [cytosol] + 213 amp c10h12n5o7p [cytosol] + 424 gdp c10h12n5o11p2 [cytosol] + 425 proton [cytosol] + IgG Light Chain [endoplasmic reticulum] + 425 phosphate [cytosol] + 213 diphosphate [cytosol]